# Bacterial chemotaxis - Planctomyces sp. SH-PL14
KEGG pathway pls02030
Organism: Planctomyces sp. SH-PL14 (Prokaryotes > Bacteria > Planctomycetota > Planctomyces)
Projected from a reference pathway through KEGG orthologs, so not all of it need apply to this organism.
Class: Cellular Processes > Cell motility

## Interactions and regulation (reference wiring, genes placed by orthology)
  Key: -> activation, -| inhibition, => induced expression, =| repressed expression, --- binding, -+- dissociation, ..> indirect effect, -/- lost interaction, ... state change.
  the complex of fliN + fliM + fliG ..> the complex of motA + motB_1/motB_2
  D-Ribose -> rbsB/VT03_06705 [rbsB]

## Genes
  rbsB (VT03_08065): D-ribose-binding periplasmic protein precursor [K10439]
  VT03_06705: D-allose transporter subunit [K10439]
  cheB (VT03_00090): Chemotaxis response regulator protein-glutamate methylesterase [K03412; EC 3.1.1.61, 3.5.1.44]
  torS (VT03_10435): Sensor protein TorS [K13924; EC 2.1.1.80, 3.1.1.61]
  fliG (VT03_26920): Flagellar motor switch protein FliG [K02410]
  fliM (VT03_27030): Flagellar motor switch protein FliM [K02416]
  fliN (VT03_26970): Flagellar motor switch protein FliN [K02417]
  motA (VT03_29655): Motility protein A [K02556]
  motB_1 (VT03_24640): Motility protein B [K02557]
  motB_2 (VT03_29660): Motility protein B [K02557]
